1167_or_mb1_mdr_rdr_dp_mb2_lib_bz_fix (JorgeAEP/JorgeEspejel_MasterThesis): Energy Production and Conversion
Organism: an organism or community that the file does not name
4 reactions and 3 genes.
The model file names no subsystems; reactions are grouped by the subsystem or pathway that their identifiers have in BiGG, VMH, KEGG or MetaCyc, so a group may be only a fragment of its pathway.

- FADH2 + Menaquinone 7 => FAD + Menaquinol 7 in the cytosol. FADH2 dehydrogenase (menaquinone 7 as acceptor), encoded by BDLOJB_02647.
- L-Lactate + Menaquinone 7 => Menaquinol 7 + Pyruvate in the cytosol. Lactate-quinone oxidoreductase, encoded by BDLOJB_04226.
- L-Malate + Menaquinone 7 => Menaquinol 7 + Oxaloacetate in the cytosol. Malate dehydrogenase (menaquinone 7 as acceptor), encoded by BDLOJB_04226.
- ATP + Sedoheptulose 7-phosphate => ADP + Sedoheptulose 1,7-bisphosphate + H+ in the cytosol. Phosphofructokinase (s7p), encoded by BDLOJB_00784.

Genes: BDLOJB_02647, BDLOJB_04226, BDLOJB_00784